Fatty acid ester pathway in Saccharomyces cerevisiae S288C
Subsystem of The Consensus Genome-Scale Metabolic Model of Yeast (hongzhonglu/digital_cell_course), a genome-scale metabolic model of Saccharomyces cerevisiae S288C. It holds 18 reactions and 20 genes.

- ethanol + hexanoyl-CoA <-> CoA + ethyl hexanoate in the mitochondrion. alcohol acyltransferase (hexanoyl-CoA) (EC 2.3.1.84), encoded by EHT1 or EEB1. added for FA ester pathways (PR #190)
- ethanol + octanoyl-CoA <-> CoA + ethyl octanoate in the mitochondrion. alcohol acyltransferase (octanoyl-CoA) (EC 2.3.1.84), encoded by EHT1 or EEB1. added for FA ester pathways (PR #190)
- ethanol + butanoyl-CoA <-> CoA + ethyl butanoate in the mitochondrion. alcohol acyltransferase (butyryl-CoA) (EC 2.3.1.84), encoded by EHT1 or EEB1. added for FA ester pathways (PR #190)
- ethanol + decanoyl-CoA <-> CoA + ethyl decanoate in the mitochondrion. alcohol acyltransferase (decanoyl-CoA) (EC 2.3.1.84), encoded by EHT1 or EEB1. added for FA ester pathways (PR #190)
- 2-oxobutanoate + H+ -> CO2 + propanal in the cytoplasm. pyruvate decarboxylase (aldedyde-forming) (EC 4.1.1.1), encoded by PDC6 or PDC1 or PDC5. added for FA ester pathways (PR #190)
- H+ + NADH + propanal -> NAD + propanol in the cytoplasm. aldehyde dehydrogenase (1-propanol, NAD) (EC 1.1.1.-, 1.1.1.1, 1.1.1.284), encoded by ADH5 or SFA1 or ADH1. added for FA ester pathways (PR #190)
- H+ + NADPH + propanal -> NADP(+) + propanol in the cytoplasm. aldehyde dehydrogenase (1-propanol, NADP) (EC 1.1.1.-, 1.1.1.2), encoded by ADH7 or YPR1 or ADH6. added for FA ester pathways (PR #190)
- H2O + NAD + propanal <-> H+ + NADH + propionate in the cytoplasm. aldehyde dehydrogenase (EC 1.2.1.5), encoded by ALD2 or ALD3 or ALD4. added for FA ester pathways (PR #190)
- 4-methylthio-2-oxobutanoate + H+ <-> CO2 + methional in the cytoplasm. 2-oxo acid decarboxylase (EC 4.1.1.1), encoded by ARO9. added for FA ester pathways (PR #190)
- H+ + NADH + methional -> NAD + methionol in the cytoplasm. aldehyde dehydrogenase (methionol, NAD) (EC 1.1.1.-, 1.1.1.1, 1.1.1.284), encoded by ADH5 or SFA1 or ADH1. added for FA ester pathways (PR #190)
- H+ + NADPH + methional -> NADP(+) + methionol in the cytoplasm. aldehyde dehydrogenase (methionol, NADP) (EC 1.1.1.-, 1.1.1.2), encoded by ADH7 or YPR1 or ADH6. added for FA ester pathways (PR #190)
- 3-(4-hydroxyphenyl)pyruvate + H+ -> CO2 + (4-hydroxyphenyl)acetaldehyde in the cytoplasm. pyruvate decarboxylase (hydroxy-phenyl) (EC 4.1.1.1), encoded by PDC6 or PDC1 or PDC5. added for FA ester pathways (PR #190)
- H+ + NADH + (4-hydroxyphenyl)acetaldehyde -> NAD + tyrosol in the cytoplasm. aldehyde dehydrogenase (tyrosol, NAD) (EC 1.1.1.-, 1.1.1.1, 1.1.1.284), encoded by ADH5 or SFA1 or ADH1. added for FA ester pathways (PR #190)
- H+ + NADPH + (4-hydroxyphenyl)acetaldehyde -> NADP(+) + tyrosol in the cytoplasm. aldehyde dehydrogenase (tyrosol, NADP) (EC 1.1.1.-, 1.1.1.2), encoded by ADH7 or YPR1 or ADH6. added for FA ester pathways (PR #190)
- ATP + CoA + propionate <-> AMP + diphosphate + propionyl-CoA in the peroxisome. short-chain-fatty-acid-CoA ligase (propionate) (EC 6.2.1.3), encoded by FAA1 or FAA2 or FAA3 or FAA4. added for FA ester pathways (PR #190)
- ethanol + propionyl-CoA <-> CoA + ethyl propionate in the mitochondrion. alcohol acyltransferase (propionyl-CoA) (EC 2.3.1.84), encoded by EHT1 or EEB1. added for FA ester pathways (PR #190)
- H2O + isobutyraldehyde + NAD <-> 2 H+ + NADH + isobutyrate in the cytoplasm. isobutyraldehyde dehydrogenase, c (EC 1.2.1.3), encoded by ALD4 or ALD6. Volatile esters and polyphosphate curation (PR #337)
- 2-methylbutanal + H2O + NAD <-> 2 H+ + NADH + 2-methylbutyrate in the cytoplasm. 2-methylbutanal dehydrogenase, c (EC 1.2.1.3), encoded by ALD4 or ALD6. Volatile esters and polyphosphate curation (PR #337)

Genes: EHT1, EEB1, PDC6, PDC1, PDC5, ADH5, SFA1, ADH1, ADH7, YPR1, ADH6, ARO9, ALD2, ALD3, ALD4, FAA1, FAA2, FAA3, FAA4, ALD6